One subsystem of 46506.2062 (emmamglass/PATHGENN), a genome-scale metabolic model of Bacteroides stercoris: 59 reactions and 45 genes.
The model file names no subsystems; reactions are grouped by the subsystem or pathway that their identifiers have in BiGG, VMH, KEGG or MetaCyc, so a group may be only a fragment of its pathway.
Identifiers like bcel:BcellWH2_02041 are KEGG genes, often of other species, which seem to stand in for this genome's matching genes.

1. 5'-Nucleotidase (Dcmp), EC 3.1.3.-, 3.1.3.5
   dCMP + H2O -> Deoxycytidine + Phosphate  (cytosol)
   Genes: bcel:BcellWH2_02041 or bun:Bun01g_15380 or sala:ESZ53_08050 or bis:DXK01_008870 or dun:FDZ78_08885

2. Deoxycytidine aminohydrolase, EC 3.5.4.14, 3.5.4.5
   H2O + H+ + Deoxycytidine <-> NH3 + Deoxyuridine  (cytosol)
   Genes: bun:Bun01g_30310

3. deoxyuridine:orthophosphate 2-deoxy-D-ribosyltransferase, EC 2.4.2.1, 2.4.2.23, 2.4.2.3
   Phosphate + Deoxyuridine <-> Uracil + deoxyribose-1-phosphate  (cytosol)
   Genes: bhf:C3V43_14180 or bhl:Bache_1651

4. UMP diphosphorylase, EC 2.4.2.9
   Uracil + PRPP -> PPi + H+ + UMP  (cytosol)
   Genes: bhf:C3V43_09105

5. Rxnqt-4150, EC 3.1.3.5
   H2O + UMP -> Uridine + Phosphate  (cytosol)
   Genes: bcel:BcellWH2_02041 or bun:Bun01g_15380 or sala:ESZ53_08050 or bis:DXK01_008870 or dun:FDZ78_08885

6. ITP:uridine 5'-phosphotransferase, EC 2.7.1.48
   ITP + Uridine <-> H+ + IDP + UMP  (cytosol)
   Genes: bhl:Bache_0960 or bis:DXK01_020135

7. ITP:cytidine 5'-phosphotransferase, EC 2.7.1.48
   ITP + Cytidine <-> CMP + H+ + IDP  (cytosol)
   Genes: bhl:Bache_0960 or bis:DXK01_020135

8. Ump Kinase, EC 2.7.4.14, 2.7.4.22, 2.7.4.4
   ATP + H+ + UMP <-> ADP + UDP  (cytosol)
   Genes: eel:EUBELI_01147 or bzg:C4H11_09955 or bun:Bun01g_37640

9. dUTP:uridine 5'-phosphotransferase, EC 2.7.1.48
   Uridine + dUTP <-> H+ + UMP + dUDP  (cytosol)
   Genes: bhl:Bache_0960 or bis:DXK01_020135

10. dGTP:uridine 5'-phosphotransferase, EC 2.7.1.48
   dGTP + Uridine <-> H+ + UMP + dGDP  (cytosol)
   Genes: bhl:Bache_0960 or bis:DXK01_020135

11. GTP:uridine 5'-phosphotransferase, EC 2.7.1.48
   GTP + Uridine <-> GDP + H+ + UMP  (cytosol)
   Genes: bhl:Bache_0960 or bis:DXK01_020135

12. UTP:uridine 5'-phosphotransferase, EC 2.7.1.48
   UTP + Uridine <-> UDP + H+ + UMP  (cytosol)
   Genes: bhl:Bache_0960 or bis:DXK01_020135

13. dCTP:uridine 5'-phosphotransferase, EC 2.7.1.48
   Uridine + dCTP <-> H+ + UMP + dCDP  (cytosol)
   Genes: bhl:Bache_0960 or bis:DXK01_020135

14. dTTP:uridine 5'-phosphotransferase, EC 2.7.1.48
   Uridine + TTP <-> H+ + UMP + dTDP  (cytosol)
   Genes: bhl:Bache_0960 or bis:DXK01_020135

15. ATP:uridine 5'-phosphotransferase, EC 2.7.1.48
   ATP + Uridine <-> ADP + H+ + UMP  (cytosol)
   Genes: bhl:Bache_0960 or bis:DXK01_020135

16. dATP:uridine 5'-phosphotransferase, EC 2.7.1.48
   dATP + Uridine <-> H+ + UMP + dADP  (cytosol)
   Genes: bhl:Bache_0960 or bis:DXK01_020135

17. dATP:cytidine 5'-phosphotransferase, EC 2.7.1.48
   dATP + Cytidine <-> CMP + H+ + dADP  (cytosol)
   Genes: bhl:Bache_0960 or bis:DXK01_020135

18. dTTP:cytidine 5'-phosphotransferase, EC 2.7.1.48
   TTP + Cytidine <-> dTDP + CMP + H+  (cytosol)
   Genes: bhl:Bache_0960 or bis:DXK01_020135

19. ATP:dTMP phosphotransferase, EC 2.7.4.12, 2.7.4.13, 2.7.4.9
   ATP + H+ + dTMP <-> ADP + dTDP  (cytosol)

20. Cytidylate Kinase, EC 2.7.4.14, 2.7.4.25
   ATP + H+ + dCMP <-> dCDP + ADP  (cytosol)
   Genes: eel:EUBELI_01147 or bun:Bun01g_37640

21. 2'-Deoxycytidine diphosphate:oxidized-thioredoxin 2'-oxidoreductase, EC 1.17.4.1
   CDP + trdrd <-> H2O + dCDP + trdox  (cytosol)
   Genes: bun:Bun01g_00030

22. dCTP:cytidine 5'-phosphotransferase, EC 2.7.1.48
   dCTP + Cytidine <-> CMP + H+ + dCDP  (cytosol)
   Genes: bhl:Bache_0960 or bis:DXK01_020135

23. Thioredoxin Reductase (Nadph), EC 1.6.4.5, 1.8.1.9
   trdox + NADPH + H+ <-> trdrd + NADP  (cytosol)
   Genes: bhf:C3V43_00720 or daf:Desaf_2502 or riv:Riv7116_3851 or tfa:BW733_11380

24. 2'-Deoxyuridine 5'-Triphosphate:Oxydized-Thioredoxin 2'-Oxidoreductase, EC 1.17.4.2
   CTP + trdrd <-> dCTP + H2O + trdox  (cytosol)
   Genes: cfm:BJL90_04050

25. 2'-Deoxyuridine 5'-Triphosphate:Oxydized-Thioredoxin 2'-Oxidoreductase, EC 1.17.4.2
   UTP + trdrd <-> H2O + dUTP + trdox  (cytosol)
   Genes: cfm:BJL90_04050

26. Dutp Pyrophosphatase, EC 3.6.1.19, 3.6.1.23
   dUTP + H2O -> PPi + 2 H+ + dUMP  (cytosol)
   Genes: boa:Bovatus_03596 or bun:Bun01g_36390 or bun:Bun01g_08050

27. 5'-Nucleotidase (Dump), EC 3.1.3.5
   dUMP + H2O -> Deoxyuridine + Phosphate  (cytosol)
   Genes: bcel:BcellWH2_02041 or bun:Bun01g_15380 or sala:ESZ53_08050 or bis:DXK01_008870 or dun:FDZ78_08885

28. ATP:deoxyuridine 5'-phosphotransferase, EC 2.7.1.21
   ATP + Deoxyuridine <-> ADP + H+ + dUMP  (cytosol)
   Genes: bhl:Bache_1176

29. Dcmp Aminohydrolase, EC 3.5.4.12
   H2O + H+ + dCMP <-> NH3 + dUMP  (cytosol)
   Genes: bun:Bun01g_17190

30. 5,10-Methylenetetrahydrofolate:dUMP C-methyltransferase, EC 2.1.1.45
   5-10-Methylenetetrahydrofolate + dUMP -> dTMP + Dihydrofolate  (cytosol)
   Genes: bun:Bun01g_37510

31. 5'-nucleotidase (dTMP), EC 3.1.3.35, 3.1.3.5
   dTMP + H2O -> Thymidine + Phosphate  (cytosol)
   Genes: bcel:BcellWH2_02041 or bun:Bun01g_15380 or sala:ESZ53_08050 or bis:DXK01_008870 or dun:FDZ78_08885

32. ATP:thymidine 5'-phosphotransferase, EC 2.7.1.21
   Thymidine + ATP <-> dTMP + ADP + H+  (cytosol)
   Genes: bhl:Bache_1176

33. dUTP:cytidine 5'-phosphotransferase, EC 2.7.1.48
   dUTP + Cytidine <-> CMP + H+ + dUDP  (cytosol)
   Genes: bhl:Bache_0960 or bis:DXK01_020135

34. 2'-Deoxyuridine 5'-diphosphate:oxidized-thioredoxin, EC 1.17.4.1
   UDP + trdrd <-> dUDP + H2O + trdox  (cytosol)
   Genes: bun:Bun01g_00030

35. dGTP:cytidine 5'-phosphotransferase, EC 2.7.1.48
   dGTP + Cytidine <-> CMP + H+ + dGDP  (cytosol)
   Genes: bhl:Bache_0960 or bis:DXK01_020135

36. Uridine:Phosphate Alpha-D-Ribosyltransferase, EC 2.4.2.2, 2.4.2.3
   Phosphate + Uridine <-> Uracil + Ribose 1-phosphate  (cytosol)
   Genes: bhl:Bache_1651

37. Cytidine Deaminase, EC 3.5.4.5
   H2O + H+ + Cytidine <-> NH3 + Uridine  (cytosol)
   Genes: bun:Bun01g_30310

38. Cytidine-5'-Monophosphate Phosphohydrolase, EC 3.1.3.5, 3.1.3.91
   CMP + H2O -> Cytidine + Phosphate  (cytosol)
   Genes: bcel:BcellWH2_02041 or bun:Bun01g_15380 or sala:ESZ53_08050 or bis:DXK01_008870 or dun:FDZ78_08885

39. UTP:cytidine 5'-phosphotransferase, EC 2.7.1.48
   UTP + Cytidine <-> UDP + CMP + H+  (cytosol)
   Genes: bhl:Bache_0960 or bis:DXK01_020135

40. ATP:cytidine 5'-phosphotransferase, EC 2.7.1.-, 2.7.1.213, 2.7.1.48
   ATP + Cytidine <-> ADP + CMP + H+  (cytosol)
   Genes: bhl:Bache_0960 or bis:DXK01_020135

41. GTP:cytidine 5'-phosphotransferase, EC 2.7.1.-, 2.7.1.48
   GTP + Cytidine <-> GDP + CMP + H+  (cytosol)
   Genes: bhl:Bache_0960 or bis:DXK01_020135

42. CARBPSYN-RXN, EC 6.3.5.5
   H2CO3 + H2O + 2 ATP + L-Glutamine -> Carbamoylphosphate + 2 ADP + Phosphate + L-Glutamate + 2 H+  (cytosol)
   Genes: bhl:Bache_0155 or haxi:HAALTHF_04080n or bun:Bun01g_28840 or bsa:Bacsa_3558

43. ASPCARBTRANS-RXN, EC 2.1.3.2
   L-Aspartate + Carbamoylphosphate -> N-Carbamoyl-L-aspartate + Phosphate + H+  (cytosol)
   Genes: bun:Bun01g_27030 or bun:Bun01g_27040

44. Dihydroorotase, EC 3.5.2.3
   H+ + N-Carbamoyl-L-aspartate <-> H2O + S-Dihydroorotate  (cytosol)
   Genes: bun:Bun01g_21320

45. (S)-Dihydroorotate:Nad+ Oxidoreductase, EC 1.3.1.14, 1.3.3.2
   NAD + S-Dihydroorotate <-> NADH + Orotate + H+  (cytosol)
   Genes: tsu:Tresu_2513 or bun:Bun01g_28160

46. OPRT, EC 2.4.2.10
   Orotidylic acid + PPi + H+ <-> PRPP + Orotate  (cytosol)
   Genes: bhl:Bache_0317

47. Dihydroorotate Dehydrogenase (Ambiguous), EC 1.3.3.1, 1.3.98.1
   O2 + S-Dihydroorotate -> H2O2 + Orotate  (cytosol)
   Genes: ldb:Ldb1530 or bun:Bun01g_31230

48. Cytidylate Kinase, EC 2.7.4.14, 2.7.4.25
   ATP + CMP + H+ <-> CDP + ADP  (cytosol)
   Genes: eel:EUBELI_01147 or bun:Bun01g_37640

49. 3-Hydroxypropionate:Nadp+ Oxidoreductase, EC 1.1.1.-, 1.1.1.298
   Hydracrylic acid + NADP <-> 3-Oxopropanoate + NADPH + H+  (cytosol)
   Genes: bun:Bun01g_23610

50. 2',3'-Cyclic UMP 3'-nucleotidohydrolase, EC 3.1.4.16
   2',3'-Cyclic UMP + H2O <-> 3'-UMP + H+  (cytosol)
   Genes: bun:Bun01g_22830

51. 3'-nucleotidase (3'-UMP), EC 3.1.3.6
   H2O + 3'-UMP -> Phosphate + Uridine  (cytosol)
   Genes: bun:Bun01g_22830

52. 2',3'-Cyclic CMP 3'-nucleotidohydrolase, EC 3.1.4.16
   2',3'-Cyclic CMP + H2O <-> 3'-CMP + H+  (cytosol)
   Genes: bun:Bun01g_22830

53. 3'-nucleotidase (3'-cMP), EC 3.1.3.6
   H2O + 3'-CMP -> Phosphate + Cytidine  (cytosol)
   Genes: bun:Bun01g_22830

54. CTP synthase, EC 6.3.4.2
   H2O + ATP + L-Glutamine + UTP -> ADP + Phosphate + L-Glutamate + CTP + 2 H+  (cytosol)
   Genes: bhl:Bache_2503 or hhm:BN341_18130

55. Utp:Ammonia Ligase (Adp-Forming), EC 6.3.4.2
   ATP + NH3 + UTP -> ADP + Phosphate + CTP + 2 H+  (cytosol)
   Genes: bhl:Bache_2503 or hhm:BN341_18130

56. 5-Methylcytosine aminohydrolase, EC 3.5.4.1
   5-Methylcytosine + H2O + H+ <-> Thymine + NH3  (cytosol)
   Genes: loki:Lokiarch_40350

57. Cytidine-5'-Monophosphate Phosphoribohydrolase, EC 3.2.2.10
   H2O + CMP <-> Cytosine + alpha-D-Ribose 5-phosphate  (cytosol)
   Genes: tht:E2K93_01925

58. Cytosine aminohydrolase, EC 3.5.4.1
   Cytosine + H2O + H+ -> NH3 + Uracil  (cytosol)
   Genes: loki:Lokiarch_40350

59. ODCase, EC 4.1.1.23
   H+ + Orotidylic acid -> CO2 + UMP  (cytosol)
   Genes: bun:Bun01g_16650

Subsystem: Pyrimidine metabolism